Reactions with no subsystem in Actinoplanes sp. OR16
Subsystem of Actinoplanes_sp_OR16_lcp (mifne/co-cultivation-metabolic-atlas), a genome-scale metabolic model of Actinoplanes sp. OR16. It holds 23 reactions and 18 genes.

1. Aryl alcohol dehydrogenase
   NADH + Phenylacetaldehyde ⇌ NAD+ + Phenylethyl alcohol  (cytosol)
   Genes: ACTI_83570

2. AMP deaminase
   AMP + H2O → IMP + Ammonia  (cytosol)
   Genes: ACTI_19730

3. Arginine deiminase
   L-Arginine + H2O → L-Citrulline + H+ + Ammonia  (cytosol)
   Genes: ACTI_12740

4. L-asparaginase
   L-Asparagine + H2O → L-Aspartate + H+ + Ammonia  (cytosol)
   Genes: ACTI_16820

5. Biomass reaction
   0.000223 10-Formyltetrahydrofolate + 0.513689 L-Alanine + 0.000223 S-Adenosyl-L-methionine + 0.295792 L-Arginine + 0.241055 L-Asparagine + 0.241055 L-Aspartate + 54.1248 ATP + 0.005205 Calcium + 0.005205 Chloride + 0.000576 CoA + 0.0001 Co2+ + 0.133508 CTP + 0.000709 Copper + 0.09158 L-Cysteine + 0.026166 DATP + 0.027017 DCTP + 0.027017 DGTP + 0.026166 DTTP + 0.000223 FAD + 0.006715 Fe2+ + 0.007808 Iron (Fe3+) + 0.26316 L-Glutamine + 0.26316 L-Glutamate + 0.612638 Glycine + 0.001 Glycerol teichoic acid n45 unlinked unsubstituted + 0.001 Glycerol teichoic acid n45 unlinked D ala substituted + 0.001 Glycerol teichoic acid n45 unlinked glucose substituted + 0.215096 GTP + 48.6015 H2O + 0.094738 L-Histidine + 0.290529 L-Isoleucine + 0.195193 Potassium + 0.450531 L-Leucine + 5e-05 Lipoteichoic acid n24 linked glucose substituted + 5e-05 Lipoteichoic acid n24 linked N acetyl D glucosamine + 5e-05 Lipoteichoic acid n24 linked D alanine substituted + 5e-05 Lipoteichoic acid n24 linked unsubstituted + 0.343161 L-Lysine + 0.153686 L-Methionine + 0.008675 Magnesium + 0.000223 5,10-Methylenetetrahydrofolate + 0.000691 Manganese + 0.0001 Menaquinol 8 + 0.001831 NAD+ + 0.000447 NADP+ + 0.01 Peptidoglycan subunit of Bacillus subtilis + 0.185265 L-Phenylalanine + 0.221055 L-Proline + 0.000223 Pyridoxal 5'-phosphate + 0.000223 Riboflavin C17H20N4O6 + 0.215792 L-Serine + 0.004338 Sulfate + 0.000223 5,6,7,8-Tetrahydrofolate + 0.000223 Thiamine diphosphate + 0.253687 L-Threonine + 0.056843 L-Tryptophan + 0.137896 L-Tyrosine + 0.144104 UTP + 0.423162 L-Valine + 0.000341 Zinc → 53.95 ADP + 53.95 H+ + 53.9457 Phosphate + 0.773903 Diphosphate  (cytosol)

6. Catalase  periplasm
   2 Hydrogen peroxide → 2 H2O + O2  (periplasm)

7. Carbamate kinase
   ATP + CO2 + Ammonia → ADP + Carbamoyl phosphate + H+  (cytosol)
   Genes: ACTI_74400

8. Fumarate reductase NADH
   Fumarate + H+ + NADH → NAD+ + Succinate  (cytosol)
   Genes: ACTI_41160

9. Glycine oxidase
   Glycine + H2O + O2 → Glyoxylate + Hydrogen peroxide + H+ + Ammonia  (cytosol)
   Genes: ACTI_27170

10. Glutaredoxin reductase, EC 1.8.4.2
   Glutaredoxin (oxidized) + 2 Reduced glutathione → Glutaredoxin (reduced) + Oxidized glutathione  (cytosol)
   MetaNetX MNXR100431

11. Carboxylic acid dissociation
   H+ + Bicarbonate ⇌ Carbonic acid  (cytosol)
   Genes: none (spontaneous)
   MetaNetX MNXR138494

12. 2--hydroxyphenylacetate hydroxylase
   2-Hydroxyphenylacetate + H+ + NADH + O2 → H2O + Homogentisate + NAD+  (cytosol)

13. NADH peroxidase, EC 1.11.1.1
   Hydrogen peroxide + H+ + NADH → 2 H2O + NAD+  (cytosol)
   Genes: ACTI_34230
   Rhea 18509, 18510; KEGG R00090; MetaNetX MNXR101879

14. Phosphoserine aminotransferase
   3-Phosphohydroxypyruvate + L-Glutamate ⇌ 2-Oxoglutarate + O-Phospho-L-serine  (cytosol)
   Genes: ACTI_45430

15. O-phospho-L-serine phosphohydrolase
   H2O + O-Phospho-L-serine → Phosphate + L-Serine  (cytosol)
   Genes: ACTI_79200

16. Tryptophan synthase
   Indole + L-Serine ⇌ H2O + L-Tryptophan  (cytosol)
   Genes: ACTI_24380 and ACTI_24390

17. Tryptophan synthase
   C'-(3-Indolyl)-glycerol 3-phosphate → Glyceraldehyde 3-phosphate + Indole  (cytosol)
   Genes: ACTI_24380 and ACTI_24390

18. Urease
   H2O + Urea → CO2 + 2 Ammonia  (cytosol)
   Genes: ACTI_02790 and ACTI_02800

19. Lcp-catalysed oxidative endo-cleavage of natural rubber
   6 Natural-rubber cis-1,4-isoprene unit + O2 → Representative oxygenated oligo-isoprenoid pool (C30 mean)  (extracellular space)
   Genes: ACTI_59630 or ACTI_59640 or ACTI_69520 Closed in the default model.

20. Balanced coarse-grained C30 beta-oxidation equivalent
   Representative oxygenated oligo-isoprenoid pool (C30 mean) + O2 + 12 CoA + 8 H2O + 8 NAD+ + 6 FAD → 6 Acetyl-CoA + 6 Propanoyl-CoA + 8 NADH + 6 FADH2 + 8 H+  (cytosol)

21. 2-aceto-2-hydroxybutanoate synthase
   2-(alpha-Hydroxyethyl)thiamine diphosphate + 2-Oxobutanoate → (S)-2-Aceto-2-hydroxybutanoate + H+ + Thiamine diphosphate  (cytosol)
   Genes: ACTI_69200

22. Pyruvate acetaldehydetransferase (decarboxylating)
   2 H+ + Pyruvate + Thiamine diphosphate → 2-(alpha-Hydroxyethyl)thiamine diphosphate + CO2  (cytosol)
   Genes: ACTI_69200

23. Acetolactate synthase
   2-(alpha-Hydroxyethyl)thiamine diphosphate + Pyruvate → (S)-2-Acetolactate + H+ + Thiamine diphosphate  (cytosol)
   Genes: ACTI_69200

Genes: ACTI_83570, ACTI_69200, ACTI_19730, ACTI_12740, ACTI_16820, ACTI_74400, ACTI_41160, ACTI_27170, ACTI_34230, ACTI_79200, ACTI_45430, ACTI_24380, ACTI_24390, ACTI_02790, ACTI_02800, ACTI_59630, ACTI_59640, ACTI_69520